One subsystem of 699034.5 (emmamglass/PATHGENN), a genome-scale metabolic model of Clostridioides difficile BI1: 5 reactions and 6 genes.
The model file names no subsystems; reactions are grouped by the subsystem or pathway that their identifiers have in BiGG, VMH, KEGG or MetaCyc, so a group may be only a fragment of its pathway.
The model names genes by KEGG entries, such as now:GBF35_11770. These are probably homologs, not this organism's own genes.

- H2O + (R)-Prunasin <-> Mandelonitrile + ALPHA-D-GLUCOSE in the cytosol. (R)-Prunasin beta-D-glucohydrolase (EC 3.2.1.118), encoded by now:GBF35_11770 or noa:BKM31_32915.
- (R)-Prunasin + ALPHA-D-GLUCOSE <-> (R)-Amygdalin + H2O in the cytosol. amygdalin beta-glucosidase (EC 3.2.1.117), encoded by now:GBF35_11770 or noa:BKM31_32915.
- L-3-Cyanoalanine + L-Glutamate <-> gamma-Glutamyl-beta-cyanoalanine + H2O in the cytosol. (5-Glutamyl)-peptide:amino-acid 5-glutamyltransferase (EC 2.3.2.2), encoded by hpaz:K756_11830 or cdf:CD630_15340.
- alpha-Aminopropiononitrile + 2 H2O + H+ <-> NH3 + D-Alanine in the cytosol. alpha-Aminopropiononitrile aminohydrolase (EC 3.5.5.1), encoded by lrs:PX52LOC_04805 or cdc:CD196_2686.
- 4-Amino-4-cyanobutanoic acid + 2 H2O <-> NH3 + D-Glutamate in the cytosol. gamma-Amino-gamma-cyanobutanoate aminohydrolase (EC 3.5.5.1), encoded by lrs:PX52LOC_04805 or cdc:CD196_2686.

Genes: now:GBF35_11770, noa:BKM31_32915, hpaz:K756_11830, cdf:CD630_15340, lrs:PX52LOC_04805, cdc:CD196_2686

Subsystem: Cyanoamino acid metabolism